Valine, leucine and isoleucine biosynthesis - Agrobacterium pusense IRBG74
KEGG pathway rir00290
Organism: Agrobacterium pusense IRBG74 (Prokaryotes > Bacteria > Alphaproteobacteria > Agrobacterium)
Projected from a reference pathway through KEGG orthologs, so not all of it need apply to this organism.
Only part of this genome's gene assignments is listed here.
Class: Metabolism > Amino acid metabolism

## Valine/isoleucine biosynthesis, pyruvate => valine / 2-oxobutanoate => isoleucine (module M00019, complete in this genome)
(1) Pyruvate => (S)-2-Acetolactate. (S)-2-Acetolactate + CO2 <=> 2 Pyruvate (R00226, EC 2.2.1.6). Catalysed by acetolactate synthase I/II/III large subunit: ilvI (BN877_I2112), BN877_I2200, ilvB (BN877_p0585); acetolactate synthase I/III small subunit: ilvH (BN877_I2111).
(2) (S)-2-Acetolactate <=> 3-Hydroxy-3-methyl-2-oxobutanoic acid (R05071, EC 1.1.1.86). Catalysed by ketol-acid reductoisomerase: ilvC (BN877_I2096).
(3) 3-Hydroxy-3-methyl-2-oxobutanoic acid <=> (R)-2,3-Dihydroxy-3-methylbutanoate. (R)-2,3-Dihydroxy-3-methylbutanoate + NADP+ <=> 3-Hydroxy-3-methyl-2-oxobutanoic acid + NADPH + H+ (R04440, EC 1.1.1.86). Catalysed by ketol-acid reductoisomerase: ilvC.
* Alternative to steps 2-3: (S)-2-Acetolactate => (R)-2,3-Dihydroxy-3-methylbutanoate. (R)-2,3-Dihydroxy-3-methylbutanoate + NADP+ <=> (S)-2-Acetolactate + NADPH + H+ (R04439, EC 1.1.1.86). Catalysed by ketol-acid reductoisomerase: ilvC.
(4) (R)-2,3-Dihydroxy-3-methylbutanoate => 3-Methyl-2-oxobutanoic acid. (R)-2,3-Dihydroxy-3-methylbutanoate <=> 3-Methyl-2-oxobutanoic acid + H2O (R04441, EC 4.2.1.9). Catalysed by dihydroxy-acid dehydratase: ilvD1 (BN877_I2016).
(5) 3-Methyl-2-oxobutanoic acid => L-Valine. L-Valine + 2-Oxoglutarate <=> 3-Methyl-2-oxobutanoic acid + L-Glutamate (R01214, EC 2.6.1.42). Catalysed by branched-chain amino acid aminotransferase: BN877_I0856.
(6) New starting compound: 2-Oxobutanoate => (S)-2-Aceto-2-hydroxybutanoate. Pyruvate + 2-Oxobutanoate <=> (S)-2-Aceto-2-hydroxybutanoate + CO2 (R08648, EC 2.2.1.6). Catalysed by acetolactate synthase I/II/III large subunit: ilvI, BN877_I2200, ilvB; acetolactate synthase I/III small subunit: ilvH.
(7) (S)-2-Aceto-2-hydroxybutanoate <=> (R)-3-Hydroxy-3-methyl-2-oxopentanoate (R05069, EC 1.1.1.86). Catalysed by ketol-acid reductoisomerase: ilvC.
(8) (R)-3-Hydroxy-3-methyl-2-oxopentanoate <=> (R)-2,3-Dihydroxy-3-methylpentanoate. (R)-2,3-Dihydroxy-3-methylpentanoate + NADP+ <=> (R)-3-Hydroxy-3-methyl-2-oxopentanoate + NADPH + H+ (R05068, EC 1.1.1.86). Catalysed by ketol-acid reductoisomerase: ilvC.
(9) (R)-2,3-Dihydroxy-3-methylpentanoate => (S)-3-Methyl-2-oxopentanoic acid. (R)-2,3-Dihydroxy-3-methylpentanoate <=> (S)-3-Methyl-2-oxopentanoic acid + H2O (R05070, EC 4.2.1.9). Catalysed by dihydroxy-acid dehydratase: ilvD1.
(10) (S)-3-Methyl-2-oxopentanoic acid => L-Isoleucine. L-Isoleucine + 2-Oxoglutarate <=> (S)-3-Methyl-2-oxopentanoic acid + L-Glutamate (R02199, EC 2.6.1.42). Catalysed by branched-chain amino acid aminotransferase: BN877_I0856.

## Leucine biosynthesis, 2-oxoisovalerate => 2-oxoisocaproate (module M00432, complete in this genome)
(1) 3-Methyl-2-oxobutanoic acid + Acetyl-CoA => alpha-Isopropylmalate. alpha-Isopropylmalate + CoA <=> Acetyl-CoA + 3-Methyl-2-oxobutanoic acid + H2O (R01213, EC 2.3.3.13). Catalysed by 2-isopropylmalate synthase: leuA (BN877_I2345), BN877_II0808.
(2) alpha-Isopropylmalate <=> (2R,3S)-3-Isopropylmalate. alpha-Isopropylmalate <=> 2-Isopropylmaleate + H2O (R03968, EC 4.2.1.33). Catalysed by 3-isopropylmalate/(R)-2-methylmalate dehydratase large subunit: leuC (BN877_I2795); 3-isopropylmalate/(R)-2-methylmalate dehydratase small subunit: leuD (BN877_I2878). Then: (2R,3S)-3-Isopropylmalate <=> 2-Isopropylmaleate + H2O (R04001, EC 4.2.1.33). Catalysed by 3-isopropylmalate/(R)-2-methylmalate dehydratase large subunit: leuC; 3-isopropylmalate/(R)-2-methylmalate dehydratase small subunit: leuD.
(3) (2R,3S)-3-Isopropylmalate => 4-Methyl-2-oxopentanoate. (2R,3S)-3-Isopropylmalate + NAD+ <=> (2S)-2-Isopropyl-3-oxosuccinate + NADH + H+ (R04426, EC 1.1.1.85). Catalysed by 3-isopropylmalate dehydrogenase: leuB (BN877_I2879). Then: 4-Methyl-2-oxopentanoate + CO2 <=> (2S)-2-Isopropyl-3-oxosuccinate (R01652). Non-enzymatic.

## Isoleucine biosynthesis, pyruvate => 2-oxobutanoate (module M00535, partly present)
(1) Pyruvate => (R)-2-Methylmalate. Reaction R07399.
(2) (R)-2-Methylmalate => 2-Methylmaleate. (R)-2-Methylmalate <=> 2-Methylmaleate + H2O (R03896, EC 4.2.1.35). Catalysed by 3-isopropylmalate/(R)-2-methylmalate dehydratase large subunit: leuC; 3-isopropylmalate/(R)-2-methylmalate dehydratase small subunit: leuD.
(3) 2-Methylmaleate => D-erythro-3-Methylmalate. 2-Methylmaleate + H2O <=> D-erythro-3-Methylmalate (R03898, EC 4.2.1.35). Catalysed by 3-isopropylmalate/(R)-2-methylmalate dehydratase large subunit: leuC; 3-isopropylmalate/(R)-2-methylmalate dehydratase small subunit: leuD.
(4) D-erythro-3-Methylmalate => 2-Oxobutanoate. 2-Oxobutanoate + CO2 + NADH + H+ <=> D-erythro-3-Methylmalate + NAD+ (R00994, EC 1.1.1.85). Catalysed by 3-isopropylmalate dehydrogenase: leuB.

## Further reactions
* L-Threonine => 2-Oxobutanoate. L-Threonine <=> 2-Oxobutanoate + Ammonia (R00996, EC 4.3.1.19). Catalysed by threonine dehydratase: ilvA (BN877_I1188), BN877_I2819, BN877_II1098.
* L-Leucine <=> 4-Methyl-2-oxopentanoate. L-Leucine + 2-Oxoglutarate <=> 4-Methyl-2-oxopentanoate + L-Glutamate (R01090, EC 2.6.1.42). Catalysed by branched-chain amino acid aminotransferase: BN877_I0856.

## Modules complete in this genome
* Valine/isoleucine biosynthesis, pyruvate => valine / 2-oxobutanoate => isoleucine (M00019)
* Isoleucine biosynthesis, threonine => 2-oxobutanoate => isoleucine (M00570)
* Leucine biosynthesis, 2-oxoisovalerate => 2-oxoisocaproate (M00432)
